AGORA2 Escherichia coli KTE83: Citric acid cycle
Organism: Escherichia coli KTE83
26 reactions and 41 genes.

reaction | equation | compartment | EC | gene rule | PMID
aconitase (half-reaction A, Citrate hydro-lyase) | Citrate ⇌ cis-Aconitate + H2O | cytosol | 4.2.1.3 | A1W1_RS21530 or (A1W1_RS14660 and A1W1_RS14660) | -
aconitase (half-reaction B, Isocitrate hydro-lyase) | cis-Aconitate + H2O ⇌ Isocitrate | cytosol | 4.2.1.3 | A1W1_RS21530 or (A1W1_RS14660 and A1W1_RS14660) | -
isocitrate dehydrogenase NAD irreversible | Isocitrate + NAD+ → 2-Oxoglutarate + CO2 + NADH | cytosol | - | - | -
2-oxoglutarate dehydrogenase | 2-Oxoglutarate + H+ + Thiamine diphosphate → 3-Carboxy-1-hydroxypropyl-ThPP + CO2 | cytosol | 1.2.4.2 | 1182689.3.5200_13.peg or 1182689.3.751_11.peg or 1182689.3.752_12.peg | -
3-Carboxy-1-hydroxypropyl-ThPP:lipoamide | 3-Carboxy-1-hydroxypropyl-ThPP + lipoamide ⇌ S-Succinyldihydrolipoamide + Thiamine diphosphate | cytosol | 1.2.4.2 | 1182689.3.5200_13.peg or 1182689.3.751_11.peg or 1182689.3.752_12.peg | -
Isocitrate Dehydrogenase (NADP) | Isocitrate + NADP+ → 2-Oxoglutarate + CO2 + NADPH | cytosol | 1.1.1.42 | 1182689.3.1288_7.peg or 1182689.3.1339_7.peg | -
Isocitrate lyase | Isocitrate → glyoxylate + Succinate | cytosol | 4.1.3.1 | 1182689.3.4611_41.peg | -
succinate dehydrogenase | FAD + Succinate → FADH2 + Fumarate | cytosol | - | - | -
fumarate reductase | Fumarate + Menaquinol 8 → Menaquinone 8 + Succinate | cytosol | 1.3.99.1 | 1182689.3.4761_26.peg or 1182689.3.4762_24.peg | -
Malate dehydrogenase (menaquinone 8 as acceptor) | L-malate + Menaquinone 8 → Menaquinol 8 + Oxaloacetate | cytosol | 1.1.5.4 | 1182689.3.2639_40.peg | -
Malate Dehydrogenase | L-malate + NAD+ ⇌ H+ + NADH + Oxaloacetate | cytosol | 1.1.1.299, 1.1.1.37 | 1182689.3.3570_38.peg or 1182689.3.3789_38.peg or 1182689.3.885_38.peg | -
ITP oxaloacetate carboxy lyase adding ITP phosphoenolpyruvate forming, irreversible | ITP(3-) + Oxaloacetate → CO2 + IDP(3-) + Phosphoenolpyruvate | cytosol | - | WP_000050153.1 or A1W1_RS01685 | -
Oxaloacetate synthase, reversible | Citrate + CoA + H+ ⇌ Acetyl-CoA + H2O + Oxaloacetate | cytosol | 2.3.3.1, 2.3.3.3, 4.1.3.7 | 1182689.3.745.peg | -
phosphoenolpyruvate carboxykinase | ATP + Oxaloacetate → ADP + CO2 + Phosphoenolpyruvate | cytosol | 4.1.1.49 | A1W1_RS03105 | -
succinate dehydrogenase (irreversible) (menaquinone8) | Menaquinone 8 + Succinate → Fumarate + Menaquinol 8 | cytosol | - | 1182689.3.747_29.peg or 1182689.3.748_33.peg | -
fumarate reductase | 2-Demethylmenaquinol 8 + Fumarate → 2-Demethylmenaquinone 8 + Succinate | cytosol | 1.3.99.1 | 1182689.3.4761_26.peg or 1182689.3.4762_24.peg | -
succinate dehydrogenase (irreversible) | Ubiquinone-8 + Succinate → Fumarate + Ubiquinol-8 | cytosol | 1.3.5.2 | 1182689.3.747_29.peg or 1182689.3.748_33.peg | -
fumarate reductase | Fumarate + Ubiquinol-8 → Ubiquinone-8 + Succinate | cytosol | 1.3.99.1 | - | -
succinyl-CoA synthetase (ADP-forming) | ATP + CoA + Succinate ⇌ ADP + phosphate + Succinyl-CoA | cytosol | 6.2.1.5 | 1182689.3.753_21.peg or 1182689.3.754_20.peg | -
succinyl-CoA:enzyme N6-(dihydrolipoyl)lysine S-succinyltransferase, irreversible | dihydrolipoamide + Succinyl-CoA → S-Succinyldihydrolipoamide + CoA | cytosol | - | 1182689.3.5200_13.peg or 1182689.3.751_11.peg or 1182689.3.752_12.peg | -
Fumarase | Fumarate + H2O ⇌ L-malate | cytosol | 4.2.1.2 | 1182689.3.1893_36.peg or 1182689.3.1894_34.peg or 1182689.3.4728_35.peg or 1182689.3.4747_36.peg or 1182689.3.758_37.peg | -
(S)-Malate:FAD oxidoreductase, irreversible | FAD + L-malate → FADH2 + Oxaloacetate | cytosol | - | WP_000758076.1 or A1W1_RS09150 | -
Malate dehydrogenase (ubiquinone 8 as acceptor) | L-malate + Ubiquinone-8 → Oxaloacetate + Ubiquinol-8 | cytosol | 1.1.5.4 | 1182689.3.2639_40.peg | -
malic enzyme (NAD) | L-malate + NAD+ → CO2 + NADH + Pyruvate | cytosol | 1.1.1.38 | A1W1_RS13525 or WP_000433464.1 | -
Citrate Lyase | Citrate → Acetate + Oxaloacetate | cytosol | 4.1.3.6 | A1W1_RS18540 or A1W1_RS18545 or A1W1_RS18535 | -
succinate dehyrdogenase | FADH2 + Ubiquinone-8 ⇌ FAD + Ubiquinol-8 | cytosol | 1.3.99.1 | ((A1W1_RS23490 or A1W1_RS18065 or WP_000775539.1) and (A1W1_RS23495 or A1W1_RS18060)) or A1W1_RS18075 or A1W1_RS18070 | -